One subsystem of The Consensus Genome-Scale Metabolic Model of Yeast (hongzhonglu/digital_cell_course), a genome-scale metabolic model of Saccharomyces cerevisiae S288C: 22 reactions and 11 genes.

1. 2-aceto-2-hydroxybutanoate synthase, EC 2.2.1.6
   2-oxobutanoate + H+ + pyruvate -> (S)-2-acetyl-2-hydroxybutanoate + carbon dioxide  (mitochondrion)
   Genes: (ILV6 and ILV2) or ILV2
   Evidence: PMID 8972574
   KEGG R08648; MetaNetX MNXR95260

2. ketol-acid reductoisomerase (2-aceto-2-hydroxybutanoate), EC 1.1.1.86
   (S)-2-acetyl-2-hydroxybutanoate + H+ + NADPH -> (2R,3R)-2,3-dihydroxy-3-methylpentanoate + NADP(+)  (mitochondrion)
   Genes: ILV5
   Evidence: PMID 3027658
   MetaNetX MNXR100902

3. dihydroxy-acid dehydratase (2,3-dihydroxy-3-methylpentanoate), EC 4.2.1.9
   (2R,3R)-2,3-dihydroxy-3-methylpentanoate -> (S)-3-methyl-2-oxopentanoate + H2O  (mitochondrion)
   Genes: ILV3
   Evidence: PMID 14576278
   KEGG R05070; MetaNetX MNXR97359

4. isoleucine transaminase, EC 2.6.1.42
   2-oxoglutarate + L-isoleucine <-> (S)-3-methyl-2-oxopentanoate + L-glutamate  (mitochondrion)
   Genes: BAT1
   Evidence: PMID 8798704
   KEGG R02199; MetaNetX MNXR96228

5. leucine transaminase, EC 2.6.1.42
   2-oxoglutarate + L-leucine <-> 4-methyl-2-oxopentanoate + L-glutamate  (mitochondrion)
   Genes: BAT1
   Evidence: PMID 8798704
   KEGG R01090; MetaNetX MNXR96229

6. valine transaminase, mitochondiral, EC 2.6.1.42
   2-oxoglutarate + L-valine <-> 3-methyl-2-oxobutanoate + L-glutamate  (mitochondrion)
   Genes: BAT1
   Evidence: PMID 9748245
   KEGG R01214; MetaNetX MNXR96230

7. 2-isopropylmalate synthase, EC 2.3.3.13
   3-methyl-2-oxobutanoate + acetyl-CoA + H2O -> 2-isopropylmalate + coenzyme A + H+  (mitochondrion)
   Genes: LEU4
   Evidence: PMID 6090272
   KEGG R01213; MetaNetX MNXR100879

8. 2-oxo-4-methyl-3-carboxypentanoate decarboxylation, EC 2.6.1.42
   (2S)-2-isopropyl-3-oxosuccinate + H+ -> 4-methyl-2-oxopentanoate + carbon dioxide  (mitochondrion)
   KEGG R01652; MetaNetX MNXR102180

9. 3-isopropylmalate dehydratase, EC 4.2.1.33
   (2R,3S)-3-isopropylmalate <-> 2-isopropylmaleic acid + H2O  (cytoplasm)
   Genes: LEU1
   Evidence: PMID 3071717
   KEGG R04001; MetaNetX MNXR100827

10. 2-isopropylmalate hydratase, EC 4.2.1.33
   2-isopropylmaleic acid + H2O <-> 2-isopropylmalate  (cytoplasm)
   Genes: LEU1
   Evidence: PMID 3071717
   KEGG R03968; MetaNetX MNXR100826

11. 3-isopropylmalate dehydrogenase, EC 1.1.1.85
   (2R,3S)-3-isopropylmalate + NAD -> (2S)-2-isopropyl-3-oxosuccinate + H+ + NADH  (cytoplasm)
   Genes: LEU2
   Evidence: PMID 6297759
   KEGG R04426; MetaNetX MNXR100878

12. 2-oxo-4-methyl-3-carboxypentanoate decarboxylation, EC 2.6.1.42
   (2S)-2-isopropyl-3-oxosuccinate + H+ -> 4-methyl-2-oxopentanoate + carbon dioxide  (cytoplasm)
   KEGG R01652; MetaNetX MNXR102180

13. leucine transaminase, EC 2.6.1.42
   2-oxoglutarate + L-leucine <-> 4-methyl-2-oxopentanoate + L-glutamate  (cytoplasm)
   Genes: BAT2
   Evidence: PMID 9748245
   KEGG R01090; MetaNetX MNXR96229

14. isoleucine transaminase, EC 2.6.1.42
   2-oxoglutarate + L-isoleucine <-> (S)-3-methyl-2-oxopentanoate + L-glutamate  (cytoplasm)
   Genes: BAT2
   Evidence: PMID 8798704
   KEGG R02199; MetaNetX MNXR96228

15. valine transaminase, EC 2.6.1.42
   2-oxoglutarate + L-valine <-> 3-methyl-2-oxobutanoate + L-glutamate  (cytoplasm)
   Genes: BAT2
   Evidence: PMID 9748245
   KEGG R01214; MetaNetX MNXR96230

16. acetolactate synthase, EC 2.2.1.6
   H+ + 2 pyruvate -> 2-acetyllactic acid + carbon dioxide  (mitochondrion)
   Genes: (ILV6 and ILV2) or ILV2
   Evidence: PMID 8972574
   KEGG R00006; MetaNetX MNXR106335

17. acetohydroxy acid isomeroreductase, EC 1.1.1.86
   2-acetyllactic acid + H+ + NADPH -> (R)-2,3-dihydroxy-3-methylbutanoate + NADP(+)  (mitochondrion)
   Genes: ILV5
   Evidence: PMID 8972574

18. dihydroxy-acid dehydratase (2,3-dihydroxy-3-methylbutanoate), EC 4.2.1.9
   (R)-2,3-dihydroxy-3-methylbutanoate -> 3-methyl-2-oxobutanoate + H2O  (mitochondrion)
   Genes: ILV3
   Evidence: PMID 14576278
   KEGG R04441; MetaNetX MNXR97358

19. 3-Hydroxy-2-methylpropanoyl-CoA hydrolase, EC 3.1.2.4
   H2O + 3-hydroxy-2-methylpropanoyl-CoA -> coenzyme A + H+ + 3-hydroxy-2-methylpropanoate  (mitochondrion)
   Genes: EHD3
   KEGG R03352; MetaNetX MNXR108112
   Note: added after new annotation (PR #142) | rxnDirection curated (PR #227)

20. (S)-Methylmalonate semialdehyde:NAD+ oxidoreductase, EC 1.2.1.3
   H2O + NAD + (S)-Methylmalonate semialdehyde <-> 2 H+ + NADH + Methylmalonate  (cytoplasm)
   Genes: HFD1
   KEGG R03869; MetaNetX MNXR95762
   Note: added after new annotation (PR #142)

21. (2R,3S)-3-methylmalate:NAD+ oxidoreductase, EC 1.1.1.-, 1.1.1.85
   NAD + (2R,3S)-3-methylmalate -> 2-oxobutanoate + carbon dioxide + NADH  (cytoplasm)
   KEGG R00994; MetaNetX MNXR106779
   Note: metabolites observed in metabolomics data (PR #156)

22. (S)-3-hydroxyisobutyryl-CoA hydrolase, EC 3.1.2.4
   H2O + 3-hydroxyisobutyryl-CoA <-> coenzyme A + H+ + 3-hydroxyisobutyrate  (mitochondrion)
   Genes: EHD3
   Rhea 31251; KEGG R05064; MetaNetX MNXR190062
   Note: New rxns from databases curation (PR #304)

Genes: ILV6, ILV2, LEU1, LEU4, LEU2, ILV5, ILV3, BAT2, BAT1, EHD3, HFD1

Subsystem: Valine, leucine and isoleucine metabolism